Glyoxylate and dicarboxylate metabolism in Enterococcus faecium TX1330
Subsystem of AGORA 1.03 Enterococcus faecium TX1330, a genome-scale metabolic model of Enterococcus faecium TX1330. It holds 3 reactions and 3 genes.

reaction | equation | compartment | EC | gene rule | PMID
LCARS: lacaldehyde reductase (S-propane-1,2-diol forming) | H+ + (S)-lactaldehyde + NADH <=> (S)-propane-1,2-diol + NAD+ | cytosol | 1.1.1.77 | 525279.3.peg.1242 | -
TRSARr: tartronate semialdehyde reductase | 2-Hydroxy-3-oxopropanoate + H+ + NADH <=> D-glycerate + NAD+ | cytosol | 1.1.1, 1.1.1.60 | 525279.3.peg.2455 or 525279.3.peg.424 | -
TRSARry: tartronate semialdehyde reductase, NADP | 2-Hydroxy-3-oxopropanoate + H+ + NADPH => D-glycerate + NADP+ | cytosol | - | 525279.3.peg.2455 or 525279.3.peg.424 | -